One subsystem of AGORA2 Staphylococcus aureus M0177, a genome-scale metabolic model of Staphylococcus aureus M0177, version 2.01: 10 reactions and 8 genes.

reaction | equation | compartment | EC | gene rule | PMID
NAD Kinase | ATP + NAD+ -> ADP + H+ + NADP+ | cytosol | 2.7.1.23 | UG9_RS06645 | -
NAD kinase (dTTP) | dTTP + NAD+ -> dTDP + H+ + NADP+ | cytosol | 2.7.1.23 | UG9_RS06645 | -
Purine-Nucleoside Phosphorylase | phosphate + N-Ribosylnicotinamide <-> H+ + Nicotinamide + alpha-D-Ribose 1-phosphate | cytosol | 2.4.2.-, 2.4.2.1 | UG9_RS15775 or UG9_RS12360 | -
nicotinamidase | H2O + Nicotinamide -> Nicotinate + Ammonium | cytosol | 3.5.1.19 | UG9_RS11235 | -
NAPRTase | H+ + Nicotinate + 5-Phospho-alpha-D-ribose 1-diphosphate -> Nicotinate D-ribonucleotide + Diphosphate | cytosol | 2.4.2.11 | UG9_RS11210 | -
Nicotinate-Nucleotide Adenylyltransferase | ATP + H+ + Nicotinate D-ribonucleotide -> Deamino-NAD+ + Diphosphate | cytosol | 2.7.7.1, 2.7.7.18 | 1158513.3.1102_4.peg | -
NAD synthase (nh3) | ATP + Deamino-NAD+ + Ammonium -> AMP + H+ + NAD+ + Diphosphate | cytosol | 6.3.1.5, 6.3.5.1 | 1158513.3.1405.peg | -
Nicotinate-nucleotide dimethylbenzimidazole phosphoribosyltransferase | 5,6-Dimethylbenzimidazole + Nicotinate D-ribonucleotide -> N1-(5-Phospho-alpha-D-ribosyl)-5,6-dimethylbenzimidazole + H+ + Nicotinate | cytosol | 2.4.2.21 | - | -
nucleotide phosphatase | H+ + Nicotinate + alpha-D-Ribose 1-phosphate <-> Nicotinate D-ribonucleoside + phosphate | cytosol | 2.4.2.1 | UG9_RS15775 or UG9_RS12360 | -
Nicotinate D-Ribonucleotide Phosphohydrolase | H2O + Nicotinate D-ribonucleotide -> Nicotinate D-ribonucleoside + phosphate | cytosol | 3.1.3.-, 3.1.3.5 | UG9_RS15305 | -

Subsystem: NAD metabolism